# Cardiolipin Biosynthesis CL(i-12:0/17:0/20:0/25:0) (SMP0665201)

Organism: Rattus norvegicus
Category: Metabolite Pathway / Metabolic
Propagated by homology from SMP0224692

## Description
Cardiolipin (CL) is an important component of the inner mitochondrial membrane where it constitutes about 20% of the total lipid composition. It is essential for the optimal function of numerous enzymes that are involved in mitochondrial energy metabolism (Wikipedia). Cardiolipin biosynthesis occurs mainly in the mitochondria, but there also exists an alternative synthesis route for CDP-diacylglycerol that takes place in the endoplasmic reticulum. This second route may supplement this pathway. All membrane-localized enzymes are coloured dark green in the image. First, dihydroxyacetone phosphate (or glycerone phosphate) from glycolysis is used by the cytosolic enzyme glycerol-3-phosphate dehydrogenase [NAD(+)] to synthesize sn-glycerol 3-phosphate. Second, the mitochondrial outer membrane enzyme glycerol-3-phosphate acyltransferase esterifies an acyl-group to the sn-1 position of sn-glycerol 3-phosphate to form 1-acyl-sn-glycerol 3-phosphate (lysophosphatidic acid or LPA). Third, the enzyme 1-acyl-sn-glycerol-3-phosphate acyltransferase converts LPA into phosphatidic acid (PA or 1,2-diacyl-sn-glycerol 3-phosphate) by esterifying an acyl-group to the sn-2 position of the glycerol backbone. PA is then transferred to the inner mitochondrial membrane to continue cardiolipin synthesis. Fourth, magnesium-dependent phosphatidate cytidylyltransferase catalyzes the conversion of PA into CDP-diacylglycerol. Fifth, CDP-diacylglycerol--glycerol-3-phosphate 3-phosphatidyltransferase synthesizes phosphatidylglycerophosphate (PGP). Sixth, phosphatidylglycerophosphatase and protein-tyrosine phosphatase dephosphorylates PGP to form phosphatidylglycerol (PG). Last, cardiolipin synthase catalyzes the synthesis of cardiolipin by transferring a phosphatidyl group from a second CDP-diacylglycerol to PG. It requires a divalent metal cation cofactor.

## References
PMID 15057822, PMID 22673903, PMID 15489334, PMID 15632090